Pathway: One carbon pool by folate - Burkholderia pseudomallei 1026b
KEGG pathway bpz00670
Organism: Burkholderia pseudomallei 1026b (Prokaryotes > Bacteria > Betaproteobacteria > Burkholderia)
Genes are placed on KEGG's reference pathway by orthology. The organism may not use every step.
Only part of this genome's gene assignments is listed here.
Class: Metabolism > Metabolism of cofactors and vitamins

Betaine biosynthesis, choline => betaine (module M00555, complete in this genome)
1. Choline => Betaine aldehyde. Choline + Acceptor <=> Betaine aldehyde + Reduced acceptor (R01025, EC 1.1.99.1). Catalysed by choline dehydrogenase: betA (BP1026B_II1440).
2. Betaine aldehyde => Betaine. Betaine aldehyde + NAD+ + H2O <=> Betaine + NADH + 2 H+ (R02565, EC 1.2.1.8). Catalysed by betaine-aldehyde dehydrogenase: betB (BP1026B_II1439). Alternatively: Betaine aldehyde + NADP+ + H2O <=> Betaine + NADPH + 2 H+ (R02566, EC 1.2.1.8). Catalysed by betaine-aldehyde dehydrogenase: betB.

C1-unit interconversion, prokaryotes (module M00140, partly present)
1. Tetrahydrofolate <=> 5,10-Methylenetetrahydrofolate. 5,10-Methylenetetrahydrofolate + Glycine + H2O <=> Tetrahydrofolate + L-Serine (R00945, EC 2.1.2.1). Catalysed by glycine hydroxymethyltransferase: glyA (BP1026B_I0555), BP1026B_II0605.
2. 5,10-Methylenetetrahydrofolate <=> 5,10-Methenyltetrahydrofolate. 5,10-Methylenetetrahydrofolate + NADP+ <=> 5,10-Methenyltetrahydrofolate + NADPH (R01220, EC 1.5.1.5). Catalysed by methylenetetrahydrofolate dehydrogenase (NADP+) / methenyltetrahydrofolate cyclohydrolase: folD (BP1026B_I1025).
3. 5,10-Methenyltetrahydrofolate <=> 10-Formyltetrahydrofolate. 5,10-Methenyltetrahydrofolate + H2O <=> 10-Formyltetrahydrofolate + H+ (R01655, EC 3.5.4.9). Catalysed by methylenetetrahydrofolate dehydrogenase (NADP+) / methenyltetrahydrofolate cyclohydrolase: folD.
4. 10-Formyltetrahydrofolate <=> Tetrahydrofolate. Reaction R00943.

Methionine degradation (module M00035, partly present)
1. L-Methionine => S-Adenosyl-L-methionine. Orthophosphate + Diphosphate + S-Adenosyl-L-methionine <=> ATP + L-Methionine + H2O (R00177, EC 2.5.1.6). Catalysed by S-adenosylmethionine synthetase: metK (BP1026B_I3302).
2. S-Adenosyl-L-methionine => S-Adenosyl-L-homocysteine. S-Adenosyl-L-methionine + DNA cytosine <=> S-Adenosyl-L-homocysteine + 5-Methylcytosine in DNA (R04858, EC 2.1.1.37). Catalysed by DNA (cytosine-5)-methyltransferase 1: BP1026B_I2130.
3. S-Adenosyl-L-homocysteine => L-Homocysteine. S-Adenosyl-L-homocysteine + H2O <=> Adenosine + L-Homocysteine (R00192, EC 3.13.2.1). Catalysed by adenosylhomocysteinase: ahcY (BP1026B_I3525).
4. L-Serine + L-Homocysteine => L-Cystathionine. Reaction R01290.

Further reactions
  5-Methyltetrahydrofolate <=> Tetrahydrofolate. 5-Methyltetrahydrofolate + L-Homocysteine <=> Tetrahydrofolate + L-Methionine (R00946, EC 2.1.1.13). Catalysed by 5-methyltetrahydrofolate--homocysteine methyltransferase: metH2 (BP1026B_I3120), metH1 (BP1026B_I3121).
  Tetrahydrofolate <=> 5,10-Methylenetetrahydrofolate. [Protein]-S8-aminomethyldihydrolipoyllysine + Tetrahydrofolate <=> Dihydrolipoylprotein + 5,10-Methylenetetrahydrofolate + Ammonia (R04125, EC 2.1.2.10). Catalysed by glycine cleavage system T protein (aminomethyltransferase): gcvT (BP1026B_I3647).
  5,10-Methylenetetrahydrofolate <=> Dihydrofolate. dUMP + 5,10-Methylenetetrahydrofolate <=> Dihydrofolate + dTMP (R02101, EC 2.1.1.45). Catalysed by thymidylate synthase: thyA (BP1026B_I0839), BP1026B_II1167.
  Dihydrofolate <=> Tetrahydrofolate. Tetrahydrofolate + NAD+ <=> Dihydrofolate + NADH + H+ (R00936, EC 1.5.1.3). Catalysed by dihydrofolate reductase: BP1026B_I0834.
  Dihydrofolate <=> Tetrahydrofolate. Tetrahydrofolate + NADP+ <=> Dihydrofolate + NADPH + H+ (R00939, EC 1.5.1.3). Catalysed by dihydrofolate reductase: BP1026B_I0834.
  5,10-Methylenetetrahydrofolate => 5-Methyltetrahydrofolate. 5-Methyltetrahydrofolate + NAD+ <=> 5,10-Methylenetetrahydrofolate + NADH + H+ (R07168, EC 1.5.1.54). Catalysed by methylenetetrahydrofolate reductase (NADH): metF (BP1026B_I3523).
  5,10-Methenyltetrahydrofolate => Folinic acid. Folinic acid <=> 5,10-Methenyltetrahydrofolate + H2O (R02300, EC 2.1.2.10). Catalysed by glycine cleavage system T protein (aminomethyltransferase): gcvT.
  Folinic acid => 5,10-Methenyltetrahydrofolate. ATP + Folinic acid + H+ <=> ADP + Orthophosphate + 5,10-Methenyltetrahydrofolate (R02301, EC 6.3.3.2). Catalysed by 5-formyltetrahydrofolate cyclo-ligase: BP1026B_I3251.
  5,10-Methenyltetrahydrofolate => Tetrahydrofolate. 5'-Phosphoribosylglycinamide + 5,10-Methenyltetrahydrofolate + H2O <=> 5'-Phosphoribosyl-N-formylglycinamide + Tetrahydrofolate (R04326, EC 2.1.2.2). Catalysed by phosphoribosylglycinamide formyltransferase 1: purN (BP1026B_I2632).
  10-Formyltetrahydrofolate => Tetrahydrofolate. 10-Formyltetrahydrofolate + H2O <=> Formate + Tetrahydrofolate (R00944, EC 3.5.1.10). Catalysed by formyltetrahydrofolate deformylase: purU (BP1026B_I2952), BP1026B_II0616.
  10-Formyltetrahydrofolate <=> Tetrahydrofolate. 10-Formyltetrahydrofolate + 5'-Phosphoribosylglycinamide <=> Tetrahydrofolate + 5'-Phosphoribosyl-N-formylglycinamide (R04325, EC 2.1.2.2). Catalysed by phosphoribosylglycinamide formyltransferase 1: purN.
  10-Formyltetrahydrofolate <=> Tetrahydrofolate. 10-Formyltetrahydrofolate + 1-(5'-Phosphoribosyl)-5-amino-4-imidazolecarboxamide <=> Tetrahydrofolate + 1-(5'-Phosphoribosyl)-5-formamido-4-imidazolecarboxamide (R04560, EC 2.1.2.3). Catalysed by phosphoribosylaminoimidazolecarboxamide formyltransferase / IMP cyclohydrolase: purH (BP1026B_I0415).
  Folate => Tetrahydrofolate. Tetrahydrofolate + 2 NAD+ <=> Folate + 2 NADH + 2 H+ (R00937, EC 1.5.1.3). Catalysed by dihydrofolate reductase: BP1026B_I0834.
  Folate => Tetrahydrofolate. Tetrahydrofolate + 2 NADP+ <=> Folate + 2 NADPH + 2 H+ (R00940, EC 1.5.1.3). Catalysed by dihydrofolate reductase: BP1026B_I0834.
  Folate <=> Dihydrofolate. Dihydrofolate + NAD+ <=> Folate + NADH + H+ (R02235, EC 1.5.1.3). Catalysed by dihydrofolate reductase: BP1026B_I0834.
  Folate <=> Dihydrofolate. Dihydrofolate + NADP+ <=> Folate + NADPH + H+ (R02236, EC 1.5.1.3). Catalysed by dihydrofolate reductase: BP1026B_I0834.

Other genes on the map
  gcvP (BP1026B_I3650): glycine dehydrogenase [K00281; EC 1.4.4.2]
  BP1026B_I1030: pyruvate dehydrogenase, E3 component, dihydrolipoamide dehydrogenase [K00382; EC 1.8.1.4]
  odhL (BP1026B_I1873): dihydrolipoamide dehydrogenase [K00382; EC 1.8.1.4]
  lpdV (BP1026B_II2445): dihydrolipoamide dehydrogenase [K00382; EC 1.8.1.4]
  gcvH (BP1026B_I3648): glycine cleavage system H protein [K02437]

Modules complete in this genome
  Tetrahydrofolate biosynthesis, GTP => THF (M00126)
  Betaine biosynthesis, choline => betaine (M00555)
  Glycine cleavage system (M00621)
